Phenylpropanoid biosynthesis in Acaryochloris marina (strain MBIC 11017)
Subsystem of Path2Models BMID000000140669, a genome-scale metabolic model of Acaryochloris marina (strain MBIC 11017). It holds 5 reactions and 3 genes.
The model assigns no subsystems; reactions are grouped by the KEGG pathway of their KEGG reaction, so a group may be only a fragment of its pathway. Arrows are two-way because the pipeline did not curate directions.

reaction | equation | compartment | EC | gene rule | PMID
Donor:hydrogen-peroxide oxidoreductase | 4-hydroxycinnamyl alcohol ⇌ p-hydroxyphenyl lignin | intracellular | 1.11.1.21, 1.11.1.7 | AM1_3715 | -
Donor:hydrogen-peroxide oxidoreductase | coniferol ⇌ guaiacyl lignin | intracellular | 1.11.1.21, 1.11.1.7 | AM1_3715 | -
Donor:hydrogen-peroxide oxidoreductase | sinapyl alcohol ⇌ syringal lignin | intracellular | 1.11.1.21, 1.11.1.7 | AM1_3715 | -
beta-D-Glucosyl-2-coumarinate glucohydrolase | H2O + cis-beta-D-glucosyl-2-hydroxycinnamate ⇌ cis-2-coumarate + D-glucopyranose | intracellular | 3.2.1.21 | AM1_2790 or AM1_3082 | -
R04999 | H2O + coumarin ⇌ H(+) + cis-2-coumarate | intracellular | - | - | -

Genes: AM1_3715, AM1_2790, AM1_3082